One subsystem of Path2Models BMID000000142093, a genome-scale metabolic model of Escherichia coli O104:H4 (strain 2011C-3493): 1 reaction and 1 gene.
The model assigns no subsystems; reactions are grouped by the KEGG pathway of their KEGG reaction, so a group may be only a fragment of its pathway. Arrows are two-way because the pipeline did not curate directions.

1. Acetyl-CoA:acetyl-CoA C-acetyltransferase, EC 2.3.1.16, 2.3.1.9
   CoA + acetoacetyl-CoA(4-) ⇌ 2 acetyl-CoA(4-)  (intracellular)
   Genes: O3K_05290
   KEGG R00238

Subsystem: Synthesis and degradation of ketone bodies